One subsystem of agita_genomic (mishakula-group/Dechloromonas_agitata_GSM), a genome-scale metabolic model of an organism or community that the file does not name: 20 reactions and 6 genes.

- ATP-c0 + 2'-Deoxy-5-hydroxymethylcytidine-5'-diphosphate <-> ADP-c0 + 2'-Deoxy-5-hydroxymethylcytidine-5'-triphosphate in the cytosol. ATP:2'-deoxy-5-hydroxymethylcytidine-5'-diphosphate phosphotransferase (EC 2.7.4.6), encoded by NZ_KI912532_1_2132336_2132755.
- ADP-c0 + 2'-Deoxy-5-hydroxymethylcytidine-5'-diphosphate <-> H+-c0 + ATP-c0 + 5-Hydroxymethyldeoxycytidylate in the cytosol. ATP:5-hydroxymethyldeoxycytidylate phosphotransferase (EC 2.7.4.12, 2.7.4.13, 2.7.4.9), encoded by NZ_KI912532_1_1263520_1264131 or NZ_KI912532_1_2754428_2753820.
- ATP-c0 + UDP-c0 <-> ADP-c0 + UTP-c0 in the cytosol. ATP:UDP phosphotransferase (EC 2.7.4.6), encoded by NZ_KI912532_1_2132336_2132755.
- H+-c0 + ATP-c0 + UMP-c0 <-> ADP-c0 + UDP-c0 in the cytosol. ATP:UMP phosphotransferase (EC 2.7.4.22, 2.7.4.14, 2.7.4.5), encoded by NZ_KI912532_1_2848238_2847531 or NZ_KI912532_1_3307739_3307098.
- ATP-c0 + GDP-c0 <-> ADP-c0 + GTP-c0 in the cytosol. ATP:GDP phosphotransferase (EC 2.7.4.6), encoded by NZ_KI912532_1_2132336_2132755.
- ATP-c0 + NDP <-> ADP-c0 + NTP in the cytosol. ATP:nucleoside-diphosphate phosphotransferase (EC 2.7.4.6), encoded by NZ_KI912532_1_2132336_2132755.
- ATP-c0 + CDP-c0 <-> ADP-c0 + CTP-c0 in the cytosol. ATP:CDP phosphotransferase (EC 2.7.4.6), encoded by NZ_KI912532_1_2132336_2132755.
- ATP-c0 + IDP-c0 <-> ADP-c0 + ITP-c0 in the cytosol. ATP:IDP phosphotransferase (EC 2.7.4.6), encoded by NZ_KI912532_1_2132336_2132755.
- ATP-c0 + dADP-c0 <-> ADP-c0 + dATP-c0 in the cytosol. ATP:dADP phosphotransferase (EC 2.7.4.6), encoded by NZ_KI912532_1_2132336_2132755.
- H+-c0 + ATP-c0 + dCMP-c0 <-> ADP-c0 + dCDP-c0 in the cytosol. ATP:dCMP phosphotransferase (EC 2.7.4.22, 2.7.4.14, 2.7.4.5), encoded by NZ_KI912532_1_2848238_2847531 or NZ_KI912532_1_3307739_3307098.
- ATP-c0 + dGDP-c0 <-> ADP-c0 + dGTP-c0 in the cytosol. ATP:dGDP phosphotransferase (EC 2.7.4.6), encoded by NZ_KI912532_1_2132336_2132755.
- H+-c0 + ATP-c0 + dGMP-c0 <-> ADP-c0 + dGDP-c0 in the cytosol. ATP:dGMP phosphotransferase (EC 2.7.4.8), encoded by NZ_KI912532_1_1263526_1264131 or NZ_KI912532_1_2754428_2753820.
- ATP-c0 + dTDP-c0 <-> ADP-c0 + TTP-c0 in the cytosol. ATP:dTDP phosphotransferase (EC 2.7.4.6), encoded by NZ_KI912532_1_2132336_2132755.
- H+-c0 + ATP-c0 + dTMP-c0 <-> ADP-c0 + dTDP-c0 in the cytosol. ATP:dTMP phosphotransferase (EC 2.7.4.12, 2.7.4.13, 2.7.4.9), encoded by NZ_KI912532_1_1263520_1264131 or NZ_KI912532_1_2754428_2753820.
- H+-c0 + ATP-c0 + dUMP-c0 <-> ADP-c0 + dUDP-c0 in the cytosol. ATP:dUMP phosphotransferase (EC 2.7.4.12, 2.7.4.13, 2.7.4.9), encoded by NZ_KI912532_1_2754428_2753820.
- ATP-c0 + dCDP-c0 <-> ADP-c0 + dCTP-c0 in the cytosol. ATP:dCDP phosphotransferase (EC 2.7.4.6), encoded by NZ_KI912532_1_2132336_2132755.
- ATP-c0 + dUDP-c0 <-> ADP-c0 + dUTP-c0 in the cytosol. ATP:dUDP phosphotransferase (EC 2.7.4.6), encoded by NZ_KI912532_1_2132336_2132755.
- ATP-c0 + dIDP-c0 <-> ADP-c0 + dITP-c0 in the cytosol. ATP:dIDP phosphotransferase (EC 2.7.4.6), encoded by NZ_KI912532_1_2132336_2132755.
- ATP-c0 + Deoxynucleoside phosphate <-> ADP-c0 + Deoxynucleoside diphosphate in the cytosol. ATP:deoxynucleoside-phosphate phosphotransferase (EC 2.7.4.12, 2.7.4.13, 2.7.4.9), encoded by NZ_KI912532_1_1263520_1264131 or NZ_KI912532_1_2754428_2753820 or NZ_KI912532_1_3307739_3307098.
- H+-c0 + ATP-c0 + CMP-c0 -> ADP-c0 + CDP-c0 in the cytosol. ATP:CMP phosphotransferase (EC 2.7.4.22, 2.7.4.14, 2.7.4.5), encoded by NZ_KI912532_1_2848238_2847531 or NZ_KI912532_1_3307739_3307098.

Genes: NZ_KI912532_1_2132336_2132755, NZ_KI912532_1_1263520_1264131, NZ_KI912532_1_2754428_2753820, NZ_KI912532_1_2848238_2847531, NZ_KI912532_1_3307739_3307098, NZ_KI912532_1_1263526_1264131

Subsystem: pyrimidine deoxyribonucleotide phosphorylation